Bacillus subtilis subsp. subtilis str. 168_GCF_032681245.1.seed (wupeng1998/PEAR): Folate biosynthesis
Organism: Bacillus subtilis subsp. subtilis str. 168
16 reactions and 20 genes.
The model file names no subsystems; reactions are grouped by the subsystem or pathway that their identifiers have in BiGG, VMH, KEGG or MetaCyc, so a group may be only a fragment of its pathway.

- NADH + H+ + Dihydrobiopterin ⇌ NAD + Tetrahydrobiopterin in the cytosol. 5,6,7,8-tetrahydrobiopterin:NAD+ oxidoreductase (EC 1.5.1.34, 1.6.99.7), encoded by WP_003243096.1 or WP_003244392.1 or WP_003234135.1 or WP_003231196.1.
- NADPH + H+ + Dihydrobiopterin ⇌ NADP + Tetrahydrobiopterin in the cytosol. 5,6,7,8-tetrahydrobiopterin:NADP+ oxidoreductase (EC 1.5.1.34), encoded by WP_003243096.1 or WP_003244392.1 or WP_003234135.1 or WP_003231196.1.
- L-Glutamine + Chorismate ⇌ L-Glutamate + ADC in the cytosol. chorismate:L-glutamine aminotransferase (EC 2.6.1.85), encoded by WP_003243797.1 or WP_003242468.1.
- ATP + L-Glutamate + Dihydropteroate → ADP + Phosphate + H+ + Dihydrofolate in the cytosol. 7,8-dihydropteroate:L-glutamate ligase (ADP-forming) (EC 6.3.2.12, 6.3.2.17), encoded by WP_003229640.1 and WP_003229640.1.
- ATP + L-Glutamate + Tetrahydrofolate → ADP + Phosphate + H+ + THF-L-glutamate in the cytosol. Tetrahydrofolate:L-glutamate gamma-ligase (ADP-forming) (EC 6.3.2.17), encoded by WP_003229640.1.
- ADC → Pyruvate + H+ + ABEE in the cytosol. 4-amino-4-deoxychorismate pyruvate-lyase (EC 4.1.3.38), encoded by WP_003244544.1.
- ABEE + 2-Amino-4-hydroxy-6-hydroxymethyl-7-8-dihydropteridinediphosphate → PPi + H+ + Dihydropteroate in the cytosol. 2-amino-4-hydroxy-6-hydroxymethyl-7,8-dihydropteridine-diphosphate:4-aminobenzoate 2-amino-4-hydroxydihydropteridine-6-methenyltransferase (EC 2.5.1.15), encoded by WP_003242672.1 or WP_003242690.1.
- ABEE + 6-hydroxymethyl dihydropterin ⇌ H2O + Dihydropteroate in the cytosol. 2-amino-4-hydroxy-6-hydroxymethyl-7,8-dihydropteridine:4-aminobenzoate 2-amino-4-hydroxydihydropteridine-6-methenyltransferase (EC 2.5.1.15), encoded by WP_003242672.1 or WP_003242690.1.
- H2O + GTP → Formamidopyrimidine nucleoside triphosphate in the cytosol. GTP 8,9-hydrolase (EC 3.5.4.16), encoded by WP_003246378.1 or WP_003225516.1.
- H2O + Formamidopyrimidine nucleoside triphosphate ⇌ Formate + H+ + 2,5-Diaminopyrimidine nucleoside triphosphate in the cytosol. formamidopyrimidine nucleoside triphosphate amidohydrolase (EC 3.5.4.16), encoded by WP_003246378.1 or WP_003225516.1.
- 2,5-Diaminopyrimidine nucleoside triphosphate ⇌ 2,5-Diamino-6-(5'-triphosphoryl-3',4'-trihydroxy-2'-oxopentyl)- amino-4-oxopyrimidine in the cytosol. 2,5-Diaminopyrimidine nucleoside triphosphate mutase (EC 3.5.4.16), encoded by WP_003246378.1 or WP_003245362.1 or WP_003233929.1 or WP_003225516.1.
- 2,5-Diamino-6-(5'-triphosphoryl-3',4'-trihydroxy-2'-oxopentyl)- amino-4-oxopyrimidine → H2O + 7,8-Dihydroneopterin 3'-triphosphate in the cytosol. 2-Amino-4-hydroxy-6-(erythro-1,2,3-trihydroxypropyl) dihydropteridine triphosphate hydrolase (EC 3.5.4.16), encoded by WP_004399125.1 or WP_003246378.1 or WP_003225516.1.
- 3 H2O + 7,8-Dihydroneopterin 3'-triphosphate → 3 Phosphate + 3 H+ + Dihydroneopterin in the cytosol. 2-Amino-4-hydroxy-6-(erythro-1,2,3-trihydroxypropyl) dihydropteridine triphosphate phosphohydrolase (alkaline optimum) (EC 3.1.3.1), encoded by WP_010886458.1 or WP_003234119.1 or WP_009969242.1.
- Dihydroneopterin ⇌ Glycolaldehyde + 6-hydroxymethyl dihydropterin in the cytosol. 2-amino-4-hydroxy-6-(D-erythro-1,2,3-trihydroxypropyl)-7,8-dihydropteridine glycolaldehyde-lyase (EC 4.1.2.25), encoded by WP_003242949.1.
- ATP + 6-hydroxymethyl dihydropterin → AMP + H+ + 2-Amino-4-hydroxy-6-hydroxymethyl-7-8-dihydropteridinediphosphate in the cytosol. ATP:2-amino-4-hydroxy-6-hydroxymethyl-7,8-dihydropteridine 6'-pyrophosphotransferase (EC 2.7.6.3), encoded by WP_003242690.1.
- 2 NADP + Base Q ⇌ 2 NADPH + 3 H+ + 7-Cyano-7-deazaguanine in the cytosol. 7-aminomethyl-7-carbaguanine:NADP+ oxidoreductase (EC 1.7.1.13), encoded by WP_003218613.1.